One subsystem of AGORA2 Escherichia coli DEC14A, a genome-scale metabolic model of Escherichia coli DEC14A, version 2.01: 6 reactions and 8 genes.

1. Carnityl-CoA dehydratse, EC 4.2.1.149
   L-Carnitinyl-CoA ⇌ crotonobetainyl-CoA + H2O  (cytosol)
   Genes: BE34_RS21825 or WP_000004397.1

2. 2,3-dihydroxybenzoate adenylate synthase, EC 2.7.7.58
   2,3-Dihydroxybenzoate + ATP + H+ → (2,3-Dihydroxybenzoyl)adenylate + Diphosphate  (cytosol)
   Genes: BE34_RS19335

3. Protein arginine iminohydrolase
   L-Arginyl-Protein + H2O + H+ ⇌ Ammonium + Protein L-citrulline  (cytosol)
   Genes: BE34_RS19665

4. NADPH protein-disulfide oxidoreductase
   NADP+ + Protein dithiol ⇌ H+ + NADPH + Protein disulfide  (cytosol)
   Genes: BE34_RS01750

5. triphosphoribosyl-dephospho-CoA synthase
   ATP + Dephospho-CoA + H+ ⇌ Adenine + 2-(5-triphosphoribosyl)-3-dephospho-CoA  (cytosol)
   Genes: WP_001295473.1 or BE34_RS09990

6. Peptide-methionine thioredoxin-disulfide S-oxidoreductase
   H2O + Peptide-L-methionine + Oxidized thioredoxin ⇌ Peptide-L-methionine (R)-S-oxide + Reduced thioredoxin  (cytosol)
   Genes: BE34_RS13565

Subsystem: Others